# Carbon fixation in photosynthetic organisms - Methylobacterium sp. DM1
KEGG pathway metd00710
Organism: Methylobacterium sp. DM1 (Prokaryotes > Bacteria > Alphaproteobacteria > Methylobacterium)
Derived from the reference map by orthology, which does not show that the pathway is active here.
Class: Metabolism > Energy metabolism

CAM (Crassulacean acid metabolism), dark (module M00168, complete in this genome)
(1) Phosphoenolpyruvate + CO2 => Oxaloacetate. Orthophosphate + Oxaloacetate <=> H2O + Phosphoenolpyruvate + CO2 (R00345, EC 4.1.1.31). Catalysed by phosphoenolpyruvate carboxylase: C0214_10375, C0214_24940.
(2) Oxaloacetate => (S)-Malate. (S)-Malate + NAD+ <=> Oxaloacetate + NADH + H+ (R00342, EC 1.1.1.37). Catalysed by malate dehydrogenase: mdh (C0214_09615).

CAM (Crassulacean acid metabolism), light (module M00169, complete in this genome)
(1) (S)-Malate <=> Pyruvate + CO2. (S)-Malate + NADP+ <=> Pyruvate + CO2 + NADPH + H+ (R00216, EC 1.1.1.40). Catalysed by malate dehydrogenase (oxaloacetate-decarboxylating)(NADP+): C0214_03455, C0214_19365.
(2) Pyruvate => Phosphoenolpyruvate. ATP + Pyruvate + Orthophosphate <=> AMP + Phosphoenolpyruvate + Diphosphate (R00206, EC 2.7.9.1). Catalysed by pyruvate, orthophosphate dikinase: C0214_16090.

Reductive pentose phosphate cycle (Calvin cycle) (module M00165, partly present)
(1) CO2 + D-Ribulose 1,5-bisphosphate => 3-Phospho-D-glycerate. Reaction R00024. No gene is listed for this step.
(2) 3-Phospho-D-glycerate => 3-Phospho-D-glyceroyl phosphate. ATP + 3-Phospho-D-glycerate <=> ADP + 3-Phospho-D-glyceroyl phosphate (R01512, EC 2.7.2.3). Catalysed by phosphoglycerate kinase: pgk (C0214_13280).
(3) 3-Phospho-D-glyceroyl phosphate => D-Glyceraldehyde 3-phosphate. D-Glyceraldehyde 3-phosphate + Orthophosphate + NAD+ <=> 3-Phospho-D-glyceroyl phosphate + NADH + H+ (R01061, EC 1.2.1.12). Catalysed by glyceraldehyde 3-phosphate dehydrogenase (phosphorylating): gap (C0214_13270).
(4) D-Glyceraldehyde 3-phosphate <=> Glycerone phosphate (R01015, EC 5.3.1.1). Catalysed by triosephosphate isomerase (TIM): C0214_25610.
(5) D-Glyceraldehyde 3-phosphate + Glycerone phosphate => D-Fructose 1,6-bisphosphate. D-Fructose 1,6-bisphosphate <=> Glycerone phosphate + D-Glyceraldehyde 3-phosphate (R01068, EC 4.1.2.13). Catalysed by fructose-bisphosphate aldolase, class II: C0214_13285.
(6) D-Fructose 1,6-bisphosphate => D-Fructose 6-phosphate. D-Fructose 1,6-bisphosphate + H2O <=> D-Fructose 6-phosphate + Orthophosphate (R00762, EC 3.1.3.11). Catalysed by fructose-1,6-bisphosphatase I: C0214_04220; fructose-1,6-bisphosphatase II / sedoheptulose-1,7-bisphosphatase: glpX (C0214_11215).
(7) D-Fructose 6-phosphate + D-Glyceraldehyde 3-phosphate <=> D-Erythrose 4-phosphate + D-Xylulose 5-phosphate (R01067, EC 2.2.1.1). Catalysed by transketolase: tkt (C0214_24790).
(8) D-Erythrose 4-phosphate + Glycerone phosphate => Sedoheptulose 1,7-bisphosphate. Sedoheptulose 1,7-bisphosphate <=> Glycerone phosphate + D-Erythrose 4-phosphate (R01829, EC 4.1.2.13). Catalysed by fructose-bisphosphate aldolase, class II: C0214_13285.
(9) From the product of step 7: D-Erythrose 4-phosphate + D-Fructose 6-phosphate => Sedoheptulose 7-phosphate + D-Glyceraldehyde 3-phosphate. Sedoheptulose 7-phosphate + D-Glyceraldehyde 3-phosphate <=> D-Erythrose 4-phosphate + D-Fructose 6-phosphate (R08575, EC 2.2.1.2). Catalysed by transaldolase / glucose-6-phosphate isomerase: tal (C0214_24795).
(10) From the product of step 8: Sedoheptulose 1,7-bisphosphate => Sedoheptulose 7-phosphate. Sedoheptulose 1,7-bisphosphate + H2O <=> Sedoheptulose 7-phosphate + Orthophosphate (R01845, EC 3.1.3.11, 3.1.3.37). Catalysed by fructose-1,6-bisphosphatase II / sedoheptulose-1,7-bisphosphatase: glpX.
(11) Sedoheptulose 7-phosphate + D-Glyceraldehyde 3-phosphate <=> D-Ribose 5-phosphate + D-Xylulose 5-phosphate (R01641, EC 2.2.1.1). Catalysed by transketolase: tkt.
(12) D-Ribose 5-phosphate <=> D-Ribulose 5-phosphate (R01056, EC 5.3.1.6). Catalysed by ribose 5-phosphate isomerase A: C0214_12925.
(13) From the product of step 11: D-Xylulose 5-phosphate => D-Ribulose 5-phosphate. D-Ribulose 5-phosphate <=> D-Xylulose 5-phosphate (R01529, EC 5.1.3.1). Catalysed by ribulose-phosphate 3-epimerase: C0214_04285.
(14) D-Ribulose 5-phosphate => D-Ribulose 1,5-bisphosphate. ATP + D-Ribulose 5-phosphate <=> ADP + D-Ribulose 1,5-bisphosphate (R01523, EC 2.7.1.19). Catalysed by phosphoribulokinase: C0214_04225.

Further reactions
Oxaloacetate => Phosphoenolpyruvate. ATP + Oxaloacetate <=> ADP + Phosphoenolpyruvate + CO2 (R00341, EC 4.1.1.49). Catalysed by phosphoenolpyruvate carboxykinase (ATP): C0214_09635.

Compounds on the reference map, across all species
H2O; CO2; Pyruvate; Oxaloacetate; L-Alanine; L-Aspartate; Phosphoenolpyruvate; D-Fructose 6-phosphate; Glycerone phosphate; D-Ribose 5-phosphate; D-Glyceraldehyde 3-phosphate; (S)-Malate; 3-Phospho-D-glycerate; D-Ribulose 5-phosphate; D-Xylulose 5-phosphate; 3-Phospho-D-glyceroyl phosphate; D-Erythrose 4-phosphate; D-Fructose 1,6-bisphosphate; Sedoheptulose 1,7-bisphosphate; D-Ribulose 1,5-bisphosphate; Sedoheptulose 7-phosphate

Modules complete in this genome
CAM (Crassulacean acid metabolism), dark (M00168)
CAM (Crassulacean acid metabolism), light (M00169)

Related pathways
Glycolysis / Gluconeogenesis; Phenylalanine, tyrosine and tryptophan biosynthesis; Glyoxylate and dicarboxylate metabolism; Other carbon fixation pathways
